Lysine biosynthesis in Campylobacter jejuni
Subsystem of 2572075.3 (emmamglass/Bacterial_Pathogens_GENRE_Database), a genome-scale metabolic model of Campylobacter jejuni. It holds 11 reactions and 12 genes.
The model file names no subsystems; reactions are grouped by the subsystem or pathway that their identifiers have in BiGG, VMH, KEGG or MetaCyc, so a group may be only a fragment of its pathway.
The model names genes by KEGG entries, such as tid:Thein_0755. These are probably homologs, not this organism's own genes.

1. N6-(L-1,3-Dicarboxypropyl)-L-Lysine:Nad+ Oxidoreductase (L-Lysine-Forming), EC 1.5.1.7
   Saccharopine + H2O + NAD <=> L-Lysine + NADH + 2-Oxoglutarate + H+  (cytosol)
   Genes: cje:Cj0172c

2. Ll-Dap Aminotransferase, EC 2.6.1.83
   LL-2,6-Diaminopimelate + 2-Oxoglutarate => tetrahydrodipicolinate + H2O + L-Glutamate + H+  (cytosol)
   Genes: tid:Thein_0755

3. N-Succinyl-L-2,6-Diaminoheptanedioate:2-Oxoglutarate Amino-Transferase, EC 2.6.1.17
   2-Oxoglutarate + N-Succinyl-L-2,6-diaminopimelate <=> L-Glutamate + N-Succinyl-L-2-amino-6-oxopimelate  (cytosol)
   Genes: cjej:N564_00212

4. Succinyl-Coa:2,3,4,5-Tetrahydropyridine-2,6-Dicarboxylate N-Succinyltransferase, EC 2.3.1.117
   H2O + Succinyl-CoA + tetrahydrodipicolinate <=> N-Succinyl-L-2-amino-6-oxopimelate + CoA  (cytosol)
   Genes: cje:Cj1605c

5. (S)-2,3,4,5-tetrahydropyridine-2,6-dicarboxylate:NAD(P)+ oxidoreductase, EC 1.3.1.26
   NAD + tetrahydrodipicolinate <=> Dihydrodipicolinate + NADH + H+  (cytosol)
   Genes: cje:Cj0197c

6. (S)-2,3,4,5-tetrahydropyridine-2,6-dicarboxylate:NAD(P)+ oxidoreductase, EC 1.3.1.26
   NADP + tetrahydrodipicolinate <=> NADPH + H+ + Dihydrodipicolinate  (cytosol)
   Genes: cje:Cj0197c

7. N-Succinyl-LL-2,6-diaminoheptanedioate amidohydrolase, EC 3.5.1.18
   N-Succinyl-L-2,6-diaminopimelate + H2O <=> Succinate + LL-2,6-Diaminopimelate  (cytosol)
   Genes: cje:Cj1048c

8. DAPE, EC 5.1.1.7
   LL-2,6-Diaminopimelate <=> meso-2,6-Diaminopimelate  (cytosol)
   Genes: cjs:CJS3_1609

9. Udp-N-Acetylmuramoyl-L-Alanyl-D-Glutamate:(L)-Meso-2,6-Diaminoheptanedioate Gamma-Ligase (Adp-Forming), EC 6.3.2.13
   ATP + meso-2,6-Diaminopimelate + UDP-N-acetylmuramoyl-L-alanyl-D-glutamate => UDP-N-acetylmuramoyl-L-alanyl-D-gamma-glutamyl-meso-2-6-diaminopimelate + ADP + Phosphate + H+  (cytosol)
   Genes: cje:Cj1641

10. UDP-N-acetylmuramoyl-L-alanyl-D-glutamyl-meso-2,6-diaminopimeloyl-D-alanyl-D-alanine synthetase, EC 6.3.2.10, 6.3.2.15
   ATP + Ala-Ala + UDP-N-acetylmuramoyl-L-alanyl-D-gamma-glutamyl-meso-2-6-diaminopimelate <=> ADP + Phosphate + H+ + UDP-N-acetylmuramoyl-L-alanyl-D-glutamyl-6-carboxy-L-lysyl-D-alanyl- D-alanine  (cytosol)
   Genes: hmo:HM1_1592 or kim:G3T16_04170 or cje:Cj0795c

11. DAP-decarboxylase, EC 4.1.1.20
   H+ + meso-2,6-Diaminopimelate => CO2 + L-Lysine  (cytosol)
   Genes: cje:Cj0314

Genes: cje:Cj1641, cje:Cj0172c, hmo:HM1_1592, kim:G3T16_04170, cje:Cj0795c, cje:Cj0314, tid:Thein_0755, cje:Cj0197c, cje:Cj1048c, cjs:CJS3_1609, cje:Cj1605c, cjej:N564_00212